Vitamin B6 metabolism in Pseudomonas fluorescens PfO-1
Subsystem of AGORA 1.03 Pseudomonas fluorescens PfO-1, a genome-scale metabolic model of Pseudomonas fluorescens PfO-1. It holds 14 reactions and 22 genes.

- D-Erythrose 4-phosphate + H2O + NAD+ ⇌ 4-Phospho-D-erythronate + 2 H+ + NADH in the cytosol. Erythrose 4-phosphate dehydrogenase (EC 1.2.1.72), encoded by 205922.3.peg.5189.
- 4-Phospho-D-erythronate + NAD+ ⇌ H+ + NADH + 2-Oxo-3-hydroxy-4-phosphobutanoate in the cytosol. Erythronate 4-phosphate (4per) dehydrogenase (EC 1.1.1.290), encoded by 205922.3.peg.2476 or 205922.3.peg.2843 or 205922.3.peg.3093 or 205922.3.peg.3329 or 205922.3.peg.3692 or 205922.3.peg.3783 or 205922.3.peg.4507 or 205922.3.peg.5259 or 205922.3.peg.750.
- L-glutamate(1-) + 2-Oxo-3-hydroxy-4-phosphobutanoate ⇌ 2-Oxoglutarate + O-Phospho-4-hydroxy-L-threonine in the cytosol. O-Phospho-4-hydroxy-L-threonine:2-oxoglutarate aminotransferase (EC 2.6.1.52), encoded by 205922.3.peg.4188.
- H2O + O-Phospho-4-hydroxy-L-threonine → 4-Hydroxy-L-threonine + phosphate in the cytosol. 4-Hydroxy-L-threonine synthase (EC 4.2.3, 4.2.3.1), encoded by g.353.peg.991 or g.353.peg.497.
- 1-deoxy-D-xylulose 5-phosphate + NAD+ + O-Phospho-4-hydroxy-L-threonine → CO2 + 2 H2O + H+ + NADH + Pyridoxine 5-phosphate + phosphate in the cytosol. Pyridoxine 5-phosphate synthase, encoded by 205922.3.peg.1054.
- O2 + Pyridoxine 5-phosphate → Hydrogen peroxide + Pyridoxal 5-phosphate in the cytosol. Pyridoxine 5-Phosphate Oxidase, encoded by g.353.peg.5001.
- NAD+ + Pyridoxine 5-phosphate → H+ + NADH + Pyridoxal 5-phosphate in the cytosol. pyridoxine 5-phosphate oxidase (anaerboic, encoded by 205922.3.peg.552.
- NAD+ + O-Phospho-4-hydroxy-L-threonine ⇌ 2-Amino-3-oxo-4-phosphonooxybutyrate + H+ + NADH in the cytosol. NAD-dependent threonine 4-phosphate dehydrogenase, encoded by g.353.peg.3866 or g.353.peg.3866.
- 2-Amino-3-oxo-4-phosphonooxybutyrate + H+ → 3-Amino-2-oxopropyl phosphate + CO2 in the cytosol. 4-hydroxythreonine-4-phosphate dehydrogenase, encoded by g.353.peg.3866.
- 3-Amino-2-oxopropyl phosphate + 1-deoxy-D-xylulose 5-phosphate → 2 H2O + H+ + Pyridoxine 5-phosphate + phosphate in the cytosol. pyridoxine 5-phosphate synthase, encoded by g.353.peg.208.
- ATP + Pyridoxamine → ADP + H+ + Pyridoxamine 5-phosphate in the cytosol. Pyridoxamine Kinase (EC 2.7.1.35), encoded by g.353.peg.4078 or (g.353.peg.542 or g.353.peg.4338).
- H2O + O2 + Pyridoxamine 5-phosphate → Hydrogen peroxide + Ammonium + Pyridoxal 5-phosphate in the cytosol. Pyridoxamine 5-Phosphate Oxidase, encoded by 205922.3.peg.552.
- ATP + Pyridoxal → ADP + H+ + Pyridoxal 5-phosphate in the cytosol. Pyridoxal Kinase (EC 2.7.1.35), encoded by 205922.3.peg.4665.
- ATP + Pyridoxine → ADP + H+ + Pyridoxine 5-phosphate in the cytosol. Pyridoxine Kinase (EC 2.7.1.35), encoded by g.353.peg.4078 or (g.353.peg.4338 or g.353.peg.542).